One subsystem of AGORA2 Escherichia coli EPECa14, a genome-scale metabolic model of Escherichia coli EPECa14, version 2.01: 12 reactions and 25 genes.

1. Alanyl Aminopeptidase (Cys-Gly), EC 3.4.11.1, 3.4.11.2, 3.4.11.23, 3.4.13.-, 3.4.13.18
   L-cysteinylglycine + H2O -> L-cysteine + Glycine  (cytosol)
   Genes: (WP_001018204.1 or ECEPECA14_RS24055) or ECEPECA14_RS22540 or ECEPECA14_RS17835 or ECEPECA14_RS21030 or ECEPECA14_RS24650 or ECEPECA14_RS15215 or (WP_000133582.1 or ECEPECA14_RS16945) or (ECEPECA14_RS22855 or ECEPECA14_RS15215)

2. Gamma-Glutamylcysteine Synthetase, EC 6.3.2.2
   ATP + L-cysteine + L-glutamate -> ADP + gamma-L-Glutamyl-L-cysteine + H+ + phosphate  (cytosol)
   Genes: WP_000611802.1 or ECEPECA14_RS11915 or WP_001130616.1

3. Glutathione Synthetase, EC 6.3.2.3
   ATP + gamma-L-Glutamyl-L-cysteine + Glycine -> ADP + Reduced glutathione + H+ + phosphate  (cytosol)
   Genes: WP_000593273.1 or ECEPECA14_RS10575

4. Glutathione: 15-HPETE oxidoreductase
   15(S)-HPETE(1-) + 2 Reduced glutathione <-> Oxidized glutathione + H2O + (15S)-15-Hydroxy-5,8,11-cis-13-trans-eicosatetraenoate  (cytosol)
   Genes: WP_001154187.1 or ECEPECA14_RS03625

5. glutathione disulfide reductase, EC 1.8.1.7
   2 Reduced glutathione + NADP+ <-> Oxidized glutathione + H+ + NADPH  (cytosol)
   Genes: ECEPECA14_RS08105 or WP_000160808.1

6. Glutathione Peroxidase, EC 1.11.1.9
   2 Reduced glutathione + Hydrogen peroxide -> Oxidized glutathione + 2 H2O  (cytosol)
   Genes: (WP_001154187.1 or ECEPECA14_RS03625) or (ECEPECA14_RS03625 or WP_001154187.1)

7. Glutathione:poly(4-glutamyl-cysteinyl)glycine 4-glutamylcysteinyltransferase
   (gamma-Glutamylcysteine)n-glycine + Reduced glutathione <-> [Glu(-Cys)]n+1-Gly + Glycine  (cytosol)
   Genes: WP_000595091.1

8. 5-Oxoproline Amidohydrolase (ATP-Hydrolysing) (Ir), EC 3.5.2.9
   5-oxoprolinate + ATP + 2 H2O -> ADP + L-glutamate + H+ + phosphate  (cytosol)
   Genes: WP_000105566.1 or ECEPECA14_RS10615

9. (5-Glutamyl)-peptide:amino-acid 5-glutamyltransferase, EC 2.3.2.2
   L-3-Cyanoalanine + L-glutamate + H+ <-> gamma-Glutamyl-beta-cyanoalanine + H2O  (cytosol)
   Genes: ECEPECA14_RS14825 or ECEPECA14_RS08370

10. (5-Glutamyl)-peptide:amino-acid 5-glutamyltransferase, EC 2.3.2.2
   L-3-Cyanoalanine + L-glutamate + 2 H+ -> gamma-Glutamyl-3-aminopropiononitrile + CO2 + H2O  (cytosol)
   Genes: ECEPECA14_RS14825 or ECEPECA14_RS08370

11. Gamma-glutamyltransferase, EC 2.3.2.2
   L-cysteinylglycine + L-glutamate -> Reduced glutathione + H2O  (cytosol)
   Genes: ECEPECA14_RS08370 or ECEPECA14_RS14825

12. trypanothione:hydroperoxide oxidoreductase
   N1,N8-Bis(glutathionyl)spermidine + Hydroperoxide <-> H2O + ROH + Trypanothione disulfide  (cytosol)
   Genes: WP_001068682.1

Subsystem: Glutathione metabolism